Path2Models BMID000000141451: Propanoate metabolism
Organism: Bradyrhizobium japonicum USDA 6
24 reactions and 41 genes.
The model assigns no subsystems; reactions are grouped by the KEGG pathway of their KEGG reaction, so a group may be only a fragment of its pathway. Arrows are two-way because the pipeline did not curate directions.

- H(+) + acetoacetate <-> CO(2) + acetone in the intracellular. Acetoacetate carboxy-lyase (acetone-forming) (EC 4.1.1.4), encoded by BJ6T_16150 or BJ6T_58910.
- CoA + NAD(+) + (S)-methylmalonate semialdehyde <-> NADH(2-) + CO(2) + propionyl-CoA(4-) in the intracellular. (S)-Methylmalonate semialdehyde:NAD+ oxidoreductase (CoA-propanoylating) (EC 1.2.1.27), encoded by BJ6T_58820.
- H(+) + malonyl-CoA(5-) <-> CO(2) + acetyl-CoA(4-) in the intracellular. malonyl-CoA carboxy-lyase (acetyl-CoA-forming) (EC 4.1.1.9), encoded by BJ6T_26920.
- CoA + acetoacetyl-CoA(4-) <-> 2 acetyl-CoA(4-) in the intracellular. Acetyl-CoA:acetyl-CoA C-acetyltransferase (EC 2.3.1.16, 2.3.1.9), encoded by BJ6T_02450 or BJ6T_15350 or BJ6T_19080 or BJ6T_35290 or BJ6T_44530 or BJ6T_58870 or BJ6T_59120 or BJ6T_68310 or BJ6T_74100 or BJ6T_84410 or BJ6T_87120.
- CoA + 3-oxopropanoate + NAD(+) <-> NADH(2-) + CO(2) + acetyl-CoA(4-) in the intracellular. 3-Oxopropanoate:NAD+ oxidoreductase (decarboxylating, CoA-acetylating) (EC 1.2.1.-, 1.2.1.18, 1.2.1.27), encoded by BJ6T_58820.
- CO(2) + acetyl-CoA(4-) + NADPH <-> CoA + 3-oxopropanoate + NADP(+) in the intracellular. 3-Oxopropanoate:NADP+ oxidoreductase (decarboxylating, CoA-acetylating) (EC 1.2.1.-, 1.2.1.18), encoded by BJ6T_58820.
- 3-oxopropanoate + L-alanine zwitterion <-> beta-alanine zwitterion + pyruvate in the intracellular. L-Alanine:3-oxopropanoate aminotransferase (EC 2.6.1.18), encoded by BJ6T_76270.
- 3-oxopropanoate + L-glutamate <-> beta-alanine zwitterion + 2-oxoglutarate in the intracellular. beta-alanine:2-oxoglutarate aminotransferase (EC 2.6.1.19, 2.6.1.55), encoded by BJ6T_76270.
- H(+) + malonyl-CoA(5-) + NADPH <-> CoA + 3-oxopropanoate + NADP(+) in the intracellular. 3-oxopropanoate:NADP+ oxidoreductase (CoA-malonylating) (EC 1.2.1.-, 1.2.1.18, 1.2.1.75), encoded by BJ6T_58820.
- acetate + propionyl-CoA(4-) <-> acetyl-CoA(4-) + propionate in the intracellular. Acetyl-CoA:propanoate CoA-transferase (EC 2.8.3.1), encoded by BJ6T_24140.
- H(+) + malonyl-CoA(5-) + ADP + phosphate <-> acetyl-CoA(4-) + ATP + bicarbonate in the intracellular. Acetyl-CoA:carbon-dioxide ligase (ADP-forming) (EC 6.4.1.2), encoded by BJ6T_02050 or BJ6T_07440 or BJ6T_55190 or BJ6T_55200.
- H(+) + (S)-methylmalonyl-CoA(5-) + ADP + phosphate <-> ATP + bicarbonate + propionyl-CoA(4-) in the intracellular. Propanoyl-CoA:carbon-dioxide ligase (ADP-forming) (EC 6.4.1.3), encoded by BJ6T_44330 or BJ6T_45140.
- CoA + propanoyl phosphate <-> propionyl-CoA(4-) + phosphate in the intracellular. propanoyl-CoA:phosphate propanoyltransferase (EC 2.3.1.8, 2.3.1.n10), encoded by BJ6T_51510.
- H(+) + AMP + propionyl-CoA(4-) <-> CoA + propanoyl-AMP(1-) in the intracellular. Propionyladenylate:CoA propionyltransferase (EC 6.2.1.1, 6.2.1.17), encoded by BJ6T_13610 or BJ6T_05440 or BJ6T_19450 or BJ6T_58780.
- H(+) + ATP + propionate <-> diphosphate(3-) + propanoyl-AMP(1-) in the intracellular. ATP:propanoate adenylyltransferase (EC 2.8.3.1, 6.2.1.1, 6.2.1.17), encoded by BJ6T_13610 or BJ6T_05440 or BJ6T_19450 or BJ6T_58780.
- (S)-lactate + propionyl-CoA(4-) <-> lactoyl-CoA(4-) + propionate in the intracellular. lactoyl-CoA:propanoate CoA-transferase (EC 2.8.3.1), encoded by BJ6T_24140.
- ATP + propionate <-> propanoyl phosphate + ADP in the intracellular. ATP:propanoate phosphotransferase (EC 2.7.2.1, 2.7.2.15), encoded by BJ6T_51520 or BJ6T_73080.
- acetoacetate + acetyl-CoA(4-) <-> acetoacetyl-CoA(4-) + acetate in the intracellular. Acetoacetyl-CoA:acetate CoA-transferase (EC 2.8.3.8), encoded by BJ6T_51560.
- H(+) + NADH(2-) + (R)-methylmalonyl-CoA(5-) <-> CoA + NAD(+) + (S)-methylmalonate semialdehyde in the intracellular. 3-Oxopropanoate:NAD+ oxidoreductase (decarboxylating, CoA-acetylating) (EC 1.2.1.18), encoded by BJ6T_58820.
- H2O + acryloyl-CoA(4-) <-> 3-hydroxypropanoyl-CoA(4-) in the intracellular. 3-Hydroxypropionyl-CoA hydro-lyase (EC 4.2.1.116, 4.2.1.17), encoded by BJ6T_21180 or BJ6T_58800 or BJ6T_67310 or BJ6T_74090 or BJ6T_87130.
- ADP + phosphate + succinyl-CoA(5-) <-> CoA + succinate(2-) + ATP in the intracellular. Succinate:CoA ligase (ADP-forming) (EC 6.2.1.4, 6.2.1.5), encoded by BJ6T_04220 or BJ6T_04240.
- H(+) + CoA + succinate(2-) + GTP <-> GDP(2-) + phosphate + succinyl-CoA(5-) in the intracellular. Succinate:CoA ligase (GDP-forming) (EC 6.2.1.4), encoded by BJ6T_04220 or BJ6T_04240.
- succinyl-CoA(5-) <-> (R)-methylmalonyl-CoA(5-) in the intracellular. (R)-Methylmalonyl-CoA CoA-carbonylmutase (EC 5.4.99.2), encoded by BJ6T_67080 or BJ6T_67110.
- (R)-methylmalonyl-CoA(5-) <-> (S)-methylmalonyl-CoA(5-) in the intracellular. Methylmalonyl-CoA epimerase (EC 5.1.99.1), encoded by BJ6T_47870.

Genes: BJ6T_04220, BJ6T_04240, BJ6T_02450, BJ6T_15350, BJ6T_19080, BJ6T_35290, BJ6T_44530, BJ6T_58870, BJ6T_59120, BJ6T_68310, BJ6T_74100, BJ6T_84410, BJ6T_87120, BJ6T_16150, BJ6T_58910, BJ6T_67080, BJ6T_67110, BJ6T_47870, BJ6T_44330, BJ6T_45140, BJ6T_58820, BJ6T_21180, BJ6T_58800, BJ6T_67310, BJ6T_74090, BJ6T_87130, BJ6T_26920, BJ6T_76270, BJ6T_24140, BJ6T_02050, BJ6T_07440, BJ6T_55190, BJ6T_55200, BJ6T_51510, BJ6T_13610, BJ6T_05440, BJ6T_19450, BJ6T_58780, BJ6T_51520, BJ6T_73080, BJ6T_51560